Purine and Pyrimidine Biosynthesis in an organism or community that the file does not name
Subsystem of SRR9219897.asm1 (Gibbons-Lab/2021_microbiome_course_data), a genome-scale metabolic model of an organism or community that the file does not name. It holds 29 reactions and 33 genes.
The model file names no subsystems; reactions are grouped by the subsystem or pathway that their identifiers have in BiGG, VMH, KEGG or MetaCyc, so a group may be only a fragment of its pathway.

1. Phosphoribosylaminoimidazole carboxylase (mutase rxn) (AIRC3), EC 5.4.99.18
   5-amino-1-(5-phospho-D-ribosyl)imidazole-4-carboxylate <=> 5-phosphoribosyl-5-carboxyaminoimidazole  (cytosol)
   Genes: k141_623_130 or k141_623_134

2. Aspartate carbamoyltransferase (ASPCT), EC 2.1.3.2
   L-Aspartate + Carbamoyl phosphate => N-Carbamoyl-L-aspartate + H+ + Phosphate  (cytosol)
   Genes: k141_1349_10 or k141_1349_11 or k141_1349_8 or (k141_1349_10 and k141_1349_11)

3. Dihydroorotase (DHORTS), EC 3.5.2.3
   (S)-Dihydroorotate + H2O <=> N-Carbamoyl-L-aspartate + H+  (cytosol)
   Genes: k141_1349_10 or k141_1349_11 or k141_239_20

4. CTP synthase (glutamine) (CTPS2), EC 6.3.4.2
   ATP + L-Glutamine + H2O + UTP => ADP + CTP + L-Glutamate + 2 H+ + Phosphate  (cytosol)
   Genes: k141_565_9

5. Dihydoorotic acid dehydrogenase (quinone8) (DHORD2)
   (S)-Dihydroorotate + Ubiquinone-8 => Orotate + Ubiquinol-8  (cytosol)
   Genes: k141_1349_6 or k141_1349_7 or (k141_1349_6 and k141_1349_7)

6. Orotate phosphoribosyltransferase (ORPT), EC 2.4.2.10
   Orotidine 5'-phosphate + Diphosphate <=> Orotate + 5-Phospho-alpha-D-ribose 1-diphosphate  (cytosol)
   Genes: k141_1349_4

7. Glutamine phosphoribosyldiphosphate amidotransferase (GLUPRT), EC 2.4.2.14
   L-Glutamine + H2O + 5-Phospho-alpha-D-ribose 1-diphosphate => L-Glutamate + Diphosphate + 5-Phospho-beta-D-ribosylamine  (cytosol)
   Genes: k141_623_126

8. Phosphoribosylglycinamide synthase (PRAGSr), EC 6.3.4.13
   ATP + Glycine + 5-Phospho-beta-D-ribosylamine <=> ADP + N1-(5-Phospho-D-ribosyl)glycinamide + H+ + Phosphate  (cytosol)
   Genes: k141_623_122 or k141_623_125

9. Phosphoribosylglycinamide formyltransferase (GARFT), EC 2.1.2.2
   10-Formyltetrahydrofolate + N1-(5-Phospho-D-ribosyl)glycinamide <=> N2-Formyl-N1-(5-phospho-D-ribosyl)glycinamide + H+ + 5,6,7,8-Tetrahydrofolate  (cytosol)
   Genes: k141_623_122 or k141_623_124

10. Phosphoribosylformylglycinamidine synthase (PRFGS), EC 6.3.5.3
   ATP + N2-Formyl-N1-(5-phospho-D-ribosyl)glycinamide + L-Glutamine + H2O => ADP + 2-(Formamido)-N1-(5-phospho-D-ribosyl)acetamidine + L-Glutamate + 2 H+ + Phosphate  (cytosol)
   Genes: k141_623_127 or k141_623_128 or (k141_623_127 and k141_623_128)

11. Phosphoribosylaminoimidazole synthase (PRAIS), EC 6.3.3.1
   ATP + 2-(Formamido)-N1-(5-phospho-D-ribosyl)acetamidine => ADP + 5-amino-1-(5-phospho-D-ribosyl)imidazole + H+ + Phosphate  (cytosol)
   Genes: k141_623_122 or k141_623_125

12. Phosphoribosylaminoimidazole carboxylase (AIRC2), EC 6.3.4.18
   5-amino-1-(5-phospho-D-ribosyl)imidazole + ATP + Bicarbonate => 5-phosphoribosyl-5-carboxyaminoimidazole + ADP + H+ + Phosphate  (cytosol)
   Genes: k141_623_130 or k141_623_133 or k141_623_134

13. Phosphoribosylaminoimidazolecarboxamide formyltransferase (AICART), EC 2.1.2.3
   10-Formyltetrahydrofolate + 5-Amino-1-(5-Phospho-D-ribosyl)imidazole-4-carboxamide <=> 5-Formamido-1-(5-phospho-D-ribosyl)imidazole-4-carboxamide + 5,6,7,8-Tetrahydrofolate  (cytosol)
   Genes: k141_623_123

14. IMP cyclohydrolase (IMPC), EC 2.1.2.3, 3.5.4.10
   H2O + IMP <=> 5-Formamido-1-(5-phospho-D-ribosyl)imidazole-4-carboxamide  (cytosol)
   Genes: k141_623_123

15. GAR transformylase-T (GART), EC 2.1.2.-
   ATP + Formate + N1-(5-Phospho-D-ribosyl)glycinamide => ADP + N2-Formyl-N1-(5-phospho-D-ribosyl)glycinamide + H+ + Phosphate  (cytosol)
   Genes: k141_623_124 or k141_623_133

16. Dihydroorotic acid (menaquinone-8) (DHORD5)
   (S)-Dihydroorotate + Menaquinone 8 => Menaquinol 8 + Orotate  (cytosol)
   Genes: k141_1349_6 or (k141_1349_6 and k141_1349_7)

17. Dihydoorotic acid dehydrogenase  irreversible (DHORDi), EC 1.3.99.11
   (S)-Dihydroorotate + O2 => Hydrogen peroxide + Orotate  (cytosol)
   Genes: k141_952_39 or (k141_1349_6 and k141_1349_7)

18. Orotidine-5'-phosphate decarboxylase (OMPDC), EC 4.1.1.23
   H+ + Orotidine 5'-phosphate => CO2 + UMP  (cytosol)
   Genes: k141_1349_4 or k141_1349_5

19. Phosphoribosylaminoimidazolesuccinocarboxamide synthase (PRASCSi), EC 6.3.2.6
   5-amino-1-(5-phospho-D-ribosyl)imidazole-4-carboxylate + L-Aspartate + ATP => (S)-2-[5-Amino-1-(5-phospho-D-ribosyl)imidazole-4-carboxamido]succinate + ADP + H+ + Phosphate  (cytosol)
   Genes: k141_623_130

20. Adenylosuccinate lyase (ADSL2r), EC 4.3.2.2
   (S)-2-[5-Amino-1-(5-phospho-D-ribosyl)imidazole-4-carboxamido]succinate <=> 5-Amino-1-(5-Phospho-D-ribosyl)imidazole-4-carboxamide + Fumarate  (cytosol)
   Genes: k141_623_132

21. Adenylsuccinate lyase (ADSL1r), EC 4.3.2.2
   N6-(1,2-Dicarboxyethyl)-AMP <=> AMP + Fumarate  (cytosol)
   Genes: k141_623_132

22. Fumarate dependent DHORD (DHORDfum), EC 1.3.98.1
   (S)-Dihydroorotate + Fumarate => Orotate + Succinate  (cytosol)
   Genes: k141_952_39

23. YUMP synthetase (YUMPS)
   Alpha-D-Ribose 5-phosphate + Uracil <=> H2O + Pseudouridine 5 phosphate  (cytosol)
   Genes: k141_1535_33 or k141_1587_15 or k141_646_17 or (k141_1349_14 and k141_256_91 and k141_767_41)

24. Adenylosuccinate synthase (ADSS), EC 6.3.4.4
   L-Aspartate + GTP + IMP => N6-(1,2-Dicarboxyethyl)-AMP + GDP + 2 H+ + Phosphate  (cytosol)
   Genes: k141_848_11

25. Guanylate kinase  GMPdATP (GK2), EC 2.7.4.8
   DATP + GMP <=> DADP + GDP  (cytosol)
   Genes: k141_254_28 or k141_952_33

26. GMP reductase (GMPR), EC 1.7.1.7
   GMP + 2 H+ + NADPH => IMP + NADP+ + Ammonium  (cytosol)
   Genes: k141_623_118

27. IMP dehydrogenase (IMPD), EC 1.1.1.205
   H2O + IMP + NAD+ => H+ + NADH + Xanthosine 5'-phosphate  (cytosol)
   Genes: k141_574_26

28. GMP synthase (GMPS), EC 6.3.5.2
   ATP + Ammonium + Xanthosine 5'-phosphate => AMP + GMP + 2 H+ + Diphosphate  (cytosol)
   Genes: k141_82_27

29. GMP synthase (GMPS2), EC 6.3.5.2
   ATP + L-Glutamine + H2O + Xanthosine 5'-phosphate => AMP + L-Glutamate + GMP + 2 H+ + Diphosphate  (cytosol)
   Genes: k141_82_27

Genes: k141_623_132, k141_848_11, k141_623_123, k141_623_130, k141_623_133, k141_623_134, k141_1349_10, k141_1349_11, k141_1349_8, k141_565_9, k141_1349_6, k141_1349_7, k141_952_39, k141_239_20, k141_623_122, k141_623_124, k141_254_28, k141_952_33, k141_623_126, k141_623_118, k141_82_27, k141_574_26, k141_1349_4, k141_1349_5, k141_623_125, k141_623_127, k141_623_128, k141_1535_33, k141_1587_15, k141_646_17, k141_1349_14, k141_256_91, k141_767_41